Model Exported from COBRA Toolbox (hongzhonglu/yeast_GEM_multi_omics_analysis): Transport [c, p]
Organism: Saccharomyces cerevisiae S288C
29 reactions and 2 genes.

- stearate (s_1449) <-> stearate (s_1451) in the cytoplasm. octadecanoate (n-C18:0) transport, encoded by PXA2 [YKL188C] and PXA1 [YPL147W].
- 4-hydroxy-2-oxoglutarate (s_0282) <-> 4-hydroxy-2-oxoglutarate (s_0284) in the cytoplasm. 4-hydroxy-2-oxoglutarate transport, no gene assigned.
- O-acetylcarnitine (s_1237) -> O-acetylcarnitine (s_1235) in the cytoplasm. acetylcarnitine transport, no gene assigned.
- 2-oxoglutarate (s_0180) <-> 2-oxoglutarate (s_0184) in the cytoplasm. AKG transporter, peroxisome, no gene assigned.
- L-aspartate (s_0973) + L-glutamate (s_0995) <-> L-aspartate (s_0976) + L-glutamate (s_0991) in the cytoplasm. aspartate-glutamate transporter, no gene assigned.
- (R)-carnitine (s_0021) -> (R)-carnitine (s_0024) in the cytoplasm. carnitine transport, no gene assigned.
- (R)-carnitine (s_0021) + O-acetylcarnitine (s_1237) -> (R)-carnitine (s_0024) + O-acetylcarnitine (s_1235) in the cytoplasm. carnitine-acetylcarnitine carrier, no gene assigned.
- CO2 (s_0456) <-> CO2 (s_0462) in the cytoplasm. CO2 transport, no gene assigned.
- CoA (s_0534) <-> CoA (s_0529) in the cytoplasm. coenzyme A transport, no gene assigned.
- diphosphate (s_0633) <-> diphosphate (s_0638) in the cytoplasm. diphosphate transport, no gene assigned.
- palmitate (s_1286) <-> palmitate (s_1291) in the cytoplasm. fatty acid transport, encoded by PXA2 [YKL188C] and PXA1 [YPL147W].
- octanoate (s_1248) <-> octanoate (s_1253) in the cytoplasm. fatty acid transport, no gene assigned.
- glyoxylate (s_0779) <-> glyoxylate (s_0781) in the cytoplasm. glyoxylate transport, no gene assigned.
- H+ (s_0794) <-> H+ (s_0801) in the cytoplasm. H+ diffusion, no gene assigned.
- erythro-4-hydroxy-L-glutamic acid (s_0677) <-> erythro-4-hydroxy-L-glutamic acid (s_0679) in the cytoplasm. L-erythro-4-hydroxyglutamate transport, no gene assigned.
- NMN (s_1224) <-> NMN (s_1228) in the cytoplasm. NMN transport, no gene assigned.
- oxygen (s_1275) <-> oxygen (s_1279) in the cytoplasm. O2 transport, no gene assigned.
- TRX1 disulphide (s_1620) <-> TRX1 disulphide (s_1623) in the cytoplasm. oxidized thioredoxin transport, no gene assigned.
- TRX1 (s_1616) <-> TRX1 (s_1619) in the cytoplasm. reduced thioredoxin transport, no gene assigned.
- L-tyrosine (s_1051) <-> L-tyrosine (s_1054) in the cytoplasm. tyrosine transport, no gene assigned.
- H2O (s_0803) <-> H2O (s_0809) in the cytoplasm. water diffusion, no gene assigned.
- ATP + H2O + hexacosanoyl-CoA -> ADP + H+ + hexacosanoyl-CoA + phosphate in the cytoplasm. fatty acyl-CoA transport via ABC system (C26:0), encoded by PXA2 [YKL188C] and PXA1 [YPL147W].
- butyrate (s_2828) <-> butyrate (s_2882) in the cytoplasm. butyrate (n-C4:0) transport, cytoplasm-peroxisome, no gene assigned.
- hexanoate (s_2829) <-> hexanoate (s_2883) in the cytoplasm. hexanoate (n-C6:0) transport, cytoplasm-peroxisome, no gene assigned.
- 3-(4-hydroxyphenyl)pyruvate (s_0204) + H+ (s_0794) <-> 3-(4-hydroxyphenyl)pyruvate (s_0206) + H+ (s_0801) in the cytoplasm. 3-(4-hydroxyphenyl)pyruvate transport, no gene assigned.
- propionate (s_4251) <-> propionate (s_4250) in the cytoplasm. propionate transport, cytosol, no gene assigned. added for FA ester pathways (PR #190)
- citrate (s_0522) + isocitrate (s_0942) <-> citrate (s_0525) + isocitrate (s_0940) in the cytoplasm. citrate/isocitrate antiport, no gene assigned.
- (S)-malate (s_0066) + citrate (s_0525) <-> (S)-malate (s_0069) + citrate (s_0522) in the cytoplasm. citrate/malate antiport, no gene assigned.
- (S)-malate (s_0069) + oxaloacetate (s_1271) <-> (S)-malate (s_0066) + oxaloacetate (s_1274) in the cytoplasm. malate/oxaloacetate shuttle, no gene assigned.

Genes: PXA2, PXA1